Nucleotide Metabolism in an organism or community that the file does not name
Subsystem of P1_H3 (Mvgnu/glyclact), a genome-scale metabolic model of an organism or community that the file does not name. It holds 36 reactions and 11 genes.
The model file names no subsystems; reactions are grouped by the subsystem or pathway that their identifiers have in BiGG, VMH, KEGG or MetaCyc, so a group may be only a fragment of its pathway.

1. Adenylate kinase (Inorganic triphosphate) (ADK2), EC 2.7.4.3
   AMP + Inorganic triphosphate <=> ADP + Diphosphate  (cytosol)
   Genes: PNJCJDOM_03885

2. DTTP cytidine 5'-phosphotransferase (CDDTPP)
   Cytidine + DTTP <=> CMP + DTDP + H+  (cytosol)
   Genes: PNJCJDOM_00580

3. NAD kinase dTTP (NADKd)
   DTTP + NAD+ <=> DTDP + NADP+ + H+  (cytosol)
   Genes: PNJCJDOM_04281

4. CMP deaminase (CMPDAi), EC 3.5.4.12
   CMP + H2O + H+ => Ammonium + UMP  (cytosol)
   Genes: PNJCJDOM_02287

5. CTP synthase  NH3 (CTPS1), EC 6.3.4.2
   ATP + Ammonium + UTP => ADP + CTP + 2 H+ + Phosphate  (cytosol)
   Genes: PNJCJDOM_03246

6. Cytidine kinase (ATP) (CYTDK1_1)
   ATP + Cytidine => ADP + CMP + H+  (cytosol)
   Genes: PNJCJDOM_00580

7. Cytidine kinase (GTP) (CYTDK2_1)
   Cytidine + GTP => CMP + GDP + H+  (cytosol)
   Genes: PNJCJDOM_00580

8. Cytidylate kinase (dCMP,dGTP) (CYTK11_1)
   Cytidine + DGTP <=> CMP + DGDP + H+  (cytosol)
   Genes: PNJCJDOM_00580

9. DATP cytidine 5'-phosphotransferase (DACTPP)
   Cytidine + DATP => CMP + DADP + H+  (cytosol)
   Genes: PNJCJDOM_00580

10. Deoxyadenosine kinase (DADNK_1)
   ATP + Deoxyadenosine => ADP + DAMP + H+  (cytosol)
   Genes: PNJCJDOM_05509

11. DATP uridine 5'-phosphotransferase (DAUPP)
   DATP + Uridine => DADP + UMP + H+  (cytosol)
   Genes: PNJCJDOM_00580

12. DCTP cytidine 5'-phosphotransferase (DCPP)
   Cytidine + DCTP => CMP + DCDP + H+  (cytosol)
   Genes: PNJCJDOM_00580

13. ATP deoxyguanosine 5'-phosphotransferase (DGNSK_1)
   ATP + Deoxyguanosine => ADP + DGMP + H+  (cytosol)
   Genes: PNJCJDOM_05509

14. DGTP uridine 5'-phosphotransferase (DGUPP)
   DGTP + Uridine => DGDP + UMP + H+  (cytosol)
   Genes: PNJCJDOM_00580

15. Dihydoorotic acid dehydrogenase NAD (DHORD6)
   (S)-Dihydroorotate + NAD+ => H+ + NADH + Orotate  (cytosol)
   Genes: PNJCJDOM_04360

16. DTTP uridine 5'-phosphotransferase (DTUPP)
   DTTP + Uridine => DTDP + UMP + H+  (cytosol)
   Genes: PNJCJDOM_00580

17. DUTP cytidine 5'-phosphotransferase (DUCYTP)
   Cytidine + DUTP => CMP + DUDP + H+  (cytosol)
   Genes: PNJCJDOM_00580

18. Deoxyuridine phosphorylase (DURIPP_1)
   Deoxyuridine + Phosphate <=> 2-Deoxy-D-ribose 1-phosphate + Uracil  (cytosol)
   Genes: PNJCJDOM_05597

19. Purine-nucleoside phosphorylase (Deoxyguanosine) (PUNP4_1)
   Deoxyguanosine + Phosphate <=> 2-Deoxy-D-ribose 1-phosphate + Guanine  (cytosol)

20. Purine-nucleoside phosphorylase (Deoxyinosine) (PUNP6_1)
   Deoxyinosine + Phosphate <=> 2-Deoxy-D-ribose 1-phosphate + Hypoxanthine  (cytosol)

21. DUTP uridine 5'-phosphotransferase (DUUPP)
   DUTP + Uridine => DUDP + UMP + H+  (cytosol)
   Genes: PNJCJDOM_00580

22. 5-Methylcytosine aminohydrolase (MCSNAH), EC 3.5.4.1
   5-Methylcytosine + H2O + H+ => Ammonium + Thymine  (cytosol)
   Genes: PNJCJDOM_04233 or PNJCJDOM_05512

23. Nucleoside triphosphate pyrophosphorylase (ditp) (NTPP10_1)
   DITP(4-) + H2O => DIMP C10H12N4O7P + Diphosphate + H+  (cytosol)
   Genes: PNJCJDOM_02730

24. Nucleoside triphosphate pyrophosphorylase (xtp) (NTPP11_1)
   H2O + XTP => Diphosphate + Xanthosine 5'-phosphate + H+  (cytosol)
   Genes: PNJCJDOM_02730

25. Nucleoside triphosphate pyrophosphorylase (dgtp) (NTPP1_1)
   DGTP + H2O => DGMP + Diphosphate + H+  (cytosol)
   Genes: PNJCJDOM_02730

26. Nucleoside triphosphate pyrophosphorylase (gtp) (NTPP2_1)
   GTP + H2O => GMP + Diphosphate + H+  (cytosol)
   Genes: PNJCJDOM_02730

27. Nucleoside triphosphate pyrophosphorylase (utp) (NTPP8_1)
   H2O + UTP => Diphosphate + UMP + H+  (cytosol)
   Genes: PNJCJDOM_02730

28. Nucleoside triphosphate pyrophosphorylase (itp) (NTPP9_1)
   H2O + ITP => IMP + Diphosphate + H+  (cytosol)
   Genes: PNJCJDOM_02730

29. Pyrimidine-nucleoside phosphorylase (cytosine) (PYNP1_1)
   Cytidine + Phosphate <=> Cytosine + Alpha-D-Ribose 1-phosphate  (cytosol)
   Genes: PNJCJDOM_05597

30. Pyrimidine-nucleoside phosphorylase (uracil) (PYNP2r_1)
   Phosphate + Uridine => Alpha-D-Ribose 1-phosphate + Uracil  (cytosol)
   Genes: PNJCJDOM_05597

31. UTP cytidine 5'-phosphotransferase (UCPP)
   Cytidine + UTP => CMP + UDP + H+  (cytosol)
   Genes: PNJCJDOM_00580

32. DCTP uridine 5'-phosphotransferase (UDCTPP)
   DCTP + Uridine => DCDP + UMP + H+  (cytosol)
   Genes: PNJCJDOM_00580

33. UTP uridine 5'-phosphotransferase (UDUPP)
   Uridine + UTP => UDP + UMP + H+  (cytosol)
   Genes: PNJCJDOM_00580

34. Uridine kinase (ATP:Uridine) (URIK1_1)
   ATP + Uridine => ADP + UMP + H+  (cytosol)
   Genes: PNJCJDOM_00580

35. Uridine kinase (GTP:Uridine) (URIK2_1)
   GTP + Uridine => GDP + UMP + H+  (cytosol)
   Genes: PNJCJDOM_00580

36. Uridine kinase (ITP:Uridine) (URIK3_1)
   ITP + Uridine => IDP + UMP + H+  (cytosol)
   Genes: PNJCJDOM_00580